Pentose phosphate pathway in Olsenella uli DSM 7084
Subsystem of KBase model GCF_000143845.1, a genome-scale metabolic model of Olsenella uli DSM 7084. It holds 12 reactions and 17 genes.
The model file names no subsystems; reactions are grouped by the subsystem or pathway that their identifiers have in BiGG, VMH, KEGG or MetaCyc, so a group may be only a fragment of its pathway.

- GLCN => H2O + 2-keto-3-deoxygluconate in the cytosol. D-gluconate hydro-lyase (2-dehydro-3-deoxy-D-gluconate-forming) (EC 4.2.1.140, 4.2.1.39), encoded by dgoD.
- 2-Keto-3-deoxy-6-phosphogluconate <=> Pyruvate + Glyceraldehyde3-phosphate in the cytosol. 2-dehydro-3-deoxy-D-gluconate-6-phosphate D-glyceraldehyde-3-phosphate-lyase (EC 4.1.2.-, 4.1.2.14), encoded by OLSU_RS04545 and OLSU_RS00075.
- Glyceraldehyde3-phosphate + Sedoheptulose7-phosphate <=> D-fructose-6-phosphate + D-Erythrose4-phosphate in the cytosol. sedoheptulose-7-phosphate:D-glyceraldehyde-3-phosphate glyceronetransferase (EC 2.2.1.2), encoded by OLSU_RS00775 and OLSU_RS00285.
- deoxyribose-5-phosphate <=> Acetaldehyde + Glyceraldehyde3-phosphate in the cytosol. 2-deoxy-D-ribose-5-phosphate acetaldehyde-lyase (D-glyceraldehyde-3-phosphate-forming) (EC 4.1.2.4), encoded by deoC and deoC.
- Glyceraldehyde3-phosphate + Sedoheptulose7-phosphate <=> ribose-5-phosphate + D-Xylulose5-phosphate in the cytosol. Sedoheptulose-7-phosphate:D-glyceraldehyde-3-phosphate glycolaldehyde transferase (EC 2.2.1.1), encoded by OLSU_RS00315 or OLSU_RS00310.
- ribose-5-phosphate <=> D-Ribulose5-phosphate in the cytosol. D-ribose-5-phosphate aldose-ketose-isomerase (EC 5.3.1.6), encoded by rpiB.
- D-Ribulose5-phosphate <=> D-Xylulose5-phosphate in the cytosol. D-Ribulose-5-phosphate 3-epimerase (EC 5.1.3.1), encoded by rpe.
- ATP + D-Ribose <=> ADP + H+ + ribose-5-phosphate in the cytosol. ATP:D-ribose 5-phosphotransferase (EC 2.7.1.15), encoded by OLSU_RS00350 and OLSU_RS03060 and OLSU_RS07045 and OLSU_RS06240 and OLSU_RS07035.
- ATP + ribose-5-phosphate <=> AMP + H+ + PRPP in the cytosol. ATP:D-ribose-5-phosphate diphosphotransferase (EC 2.7.6.1), encoded by OLSU_RS07825.
- Ribose 1-phosphate <=> ribose-5-phosphate in the cytosol. D-Ribose 1,5-phosphomutase (EC 5.4.2.2, 5.4.2.7), encoded by OLSU_RS00980.
- deoxyribose-1-phosphate <=> deoxyribose-5-phosphate in the cytosol. 2-Deoxy-D-ribose 1-phosphate 1,5-phosphomutase (EC 5.4.2.7), encoded by OLSU_RS00980.
- ADP + H+ + deoxyribose-5-phosphate <=> ATP + Thyminose in the cytosol. Deoxyribokinase (EC 2.7.1.15), encoded by OLSU_RS00350 and OLSU_RS03060 and OLSU_RS07045 and OLSU_RS06240 and OLSU_RS07035.